Xylene degradation in Streptococcus mutans serotype c (strain NN2025)
Subsystem of Path2Models BMID000000141910, a genome-scale metabolic model of Streptococcus mutans serotype c (strain NN2025). It holds 2 reactions and 3 genes.
The model assigns no subsystems; reactions are grouped by the KEGG pathway of their KEGG reaction, so a group may be only a fragment of its pathway. Arrows are two-way because the pipeline did not curate directions.

1. acetaldehyde:NAD+ oxidoreductase (CoA-acetylating) (MNXR353_i), EC 1.2.1.10
   H(+) + NADH(2-) + acetyl-CoA(4-) <-> CoA + acetaldehyde + NAD(+)  (intracellular)
   Genes: SmuNN2025_0126 or MetaCyc_GH9C_149_MONOMER
   KEGG R00228

2. 2-Hydroxy-5-methyl-cis,cis-muconate 2-Oxo-5-methyl-cis-muconate isomerase (MNXR30526_i), EC 5.3.2.-
   2-Hydroxy-5-methyl-cis,cis-muconate <-> 5-methyl-2-oxo-3-hexene-1,6-dioate  (intracellular)
   Genes: SmuNN2025_0949
   KEGG R05389

Genes: SmuNN2025_0126, MetaCyc_GH9C_149_MONOMER, SmuNN2025_0949